Cardiolipin Biosynthesis CL(16:1(9Z)/22:5(7Z,10Z,13Z,16Z,19Z)/20:3(11Z,14Z,17Z)/18:0) (SMP0642707)

Organism: Rattus norvegicus
Category: Metabolite Pathway / Metabolic
Propagated by homology from SMP

Description
Cardiolipin (CL) is an important component of the inner mitochondrial membrane where it constitutes about 20% of the total lipid composition. It is essential for the optimal function of numerous enzymes that are involved in mitochondrial energy metabolism (Wikipedia). Cardiolipin biosynthesis occurs mainly in the mitochondria, but there also exists an alternative synthesis route for CDP-diacylglycerol that takes place in the endoplasmic reticulum. This second route may supplement this pathway. All membrane-localized enzymes are coloured dark green in the image. First, dihydroxyacetone phosphate (or glycerone phosphate) from glycolysis is used by the cytosolic enzyme glycerol-3-phosphate dehydrogenase [NAD(+)] to synthesize sn-glycerol 3-phosphate. Second, the mitochondrial outer membrane enzyme glycerol-3-phosphate acyltransferase esterifies an acyl-group to the sn-1 position of sn-glycerol 3-phosphate to form 1-acyl-sn-glycerol 3-phosphate (lysophosphatidic acid or LPA). Third, the enzyme 1-acyl-sn-glycerol-3-phosphate acyltransferase converts LPA into phosphatidic acid (PA or 1,2-diacyl-sn-glycerol 3-phosphate) by esterifying an acyl-group to the sn-2 position of the glycerol backbone. PA is then transferred to the inner mitochondrial membrane to continue cardiolipin synthesis. Fourth, magnesium-dependent phosphatidate cytidylyltransferase catalyzes the conversion of PA into CDP-diacylglycerol. Fifth, CDP-diacylglycerol--glycerol-3-phosphate 3-phosphatidyltransferase synthesizes phosphatidylglycerophosphate (PGP). Sixth, phosphatidylglycerophosphatase and protein-tyrosine phosphatase dephosphorylates PGP to form phosphatidylglycerol (PG). Last, cardiolipin synthase catalyzes the synthesis of cardiolipin by transferring a phosphatidyl group from a second CDP-diacylglycerol to PG. It requires a divalent metal cation cofactor.

References
PMID 15057822, PMID 22673903, PMID 15489334, PMID 15632090